# Cardiolipin Biosynthesis CL(i-12:0/i-21:0/i-24:0/i-13:0) (SMP0054283, PW055191)

Organism: Homo sapiens
Category: Disease

## Description
Cardiolipin (CL) is an important component of the inner mitochondrial membrane where it constitutes about 20% of the total lipid composition. It is essential for the optimal function of numerous enzymes that are involved in mitochondrial energy metabolism. (Wikipedia) Cardiolipin biosynthesis occurs mainly in the mitochondria, but there also exists an alternative synthesis route for CDP-diacylglycerol that takes place in the endoplasmic reticulum. This second route may supplement this pathway. All membrane-localized enzymes are coloured dark green in the image. First, dihydroxyacetone phosphate (or glycerone phosphate) from glycolysis is used by the cytosolic enzyme glycerol-3-phosphate dehydrogenase [NAD(+)] to synthesize sn-glycerol 3-phosphate. Second, the mitochondrial outer membrane enzyme glycerol-3-phosphate acyltransferase esterifies an acyl-group to the sn-1 position of sn-glycerol 3-phosphate to form 1-acyl-sn-glycerol 3-phosphate (lysophosphatidic acid or LPA). Third, the enzyme 1-acyl-sn-glycerol-3-phosphate acyltransferase converts LPA into phosphatidic acid (PA or 1,2-diacyl-sn-glycerol 3-phosphate) by esterifying an acyl-group to the sn-2 position of the glycerol backbone. PA is then transferred to the inner mitochondrial membrane to continue cardiolipin synthesis. Fourth, magnesium-dependent phosphatidate cytidylyltransferase catalyzes the conversion of PA into CDP-diacylglycerol. Fifth, CDP-diacylglycerol--glycerol-3-phosphate 3-phosphatidyltransferase synthesizes phosphatidylglycerophosphate (PGP). Sixth, phosphatidylglycerophosphatase and protein-tyrosine phosphatase dephosphorylates PGP to form phosphatidylglycerol (PG). Last, cardiolipin synthase catalyzes the synthesis of cardiolipin by transferring a phosphatidyl group from a second CDP-diacylglycerol to PG. It requires a divalent metal cation cofactor. Newly synthesized cardiolipins undergo remodeling, a process carried out by the enzyme tafazzin. A mutated tafazzin gene disrupts this post-synthetic remodeling and causes Barth syndrome (BTHS), an X-linked human disease (PMID: 16973164). BTHS patients seem to lack acyl specificity and consequently, many potential cardiolipin species can exist (PMID: 16226238).

## Reactions
1. NADH + Dihydroxyacetone phosphate + Hydrogen Ion => NAD + Glycerol 3-phosphate; catalysed by Glycerol-3-phosphate dehydrogenase [NAD(+)], cytoplasmic (GPD1)
2. Isododecanoyl-CoA + Glycerol 3-phosphate => Coenzyme A + LPA(i-12:0/0:0); catalysed by Glycerol-3-phosphate acyltransferase 1, mitochondrial (GPAM)
3. LPA(i-12:0/0:0) + Isoheneicosanoyl-CoA => Coenzyme A + PA(i-12:0/i-21:0); catalysed by 1-acyl-sn-glycerol-3-phosphate acyltransferase epsilon (AGPAT5)
4. Cytidine triphosphate + PA(i-12:0/i-21:0) => CDP-DG(i-12:0/i-21:0) + Pyrophosphate; catalysed by Phosphatidate cytidylyltransferase 2 (CDS2); EC 2.7.7.41
5. CDP-DG(i-12:0/i-21:0) + Glycerol 3-phosphate => Cytidine monophosphate + PGP(i-12:0/i-21:0); catalysed by CDP-diacylglycerol--glycerol-3-phosphate 3-phosphatidyltransferase, mitochondrial (PGS1); EC 2.7.8.5
6. Water + PGP(i-12:0/i-21:0) => Phosphate + PG(i-12:0/i-21:0); catalysed by Phosphatidylglycerophosphatase and protein-tyrosine phosphatase 1 (PTPMT1)
7. CDP-DG(i-24:0/i-13:0) + PG(i-12:0/i-21:0) => Cytidine monophosphate + CL(i-12:0/i-21:0/i-24:0/i-13:0); catalysed by Cardiolipin synthase (CRLS1)

## Linked pathways
Glycolysis via Dihydroxyacetone phosphate

## Proteins
Phosphatidate cytidylyltransferase 2 (CDS2, O95674); Cardiolipin synthase (CRLS1, Q9UJA2); CDP-diacylglycerol--glycerol-3-phosphate 3-phosphatidyltransferase, mitochondrial (PGS1, Q32NB8); Glycerol-3-phosphate acyltransferase 1, mitochondrial (GPAM, Q9HCL2); Glycerol-3-phosphate dehydrogenase [NAD(+)], cytoplasmic (GPD1, P21695); Phosphatidylglycerophosphatase and protein-tyrosine phosphatase 1 (PTPMT1, Q8WUK0); 1-acyl-sn-glycerol-3-phosphate acyltransferase epsilon (AGPAT5, Q9NUQ2)

## Metabolites
CDP-DG(i-12:0/i-21:0); CDP-DG(i-24:0/i-13:0); CL(i-12:0/i-21:0/i-24:0/i-13:0); Coenzyme A; Cytidine monophosphate; Cytidine triphosphate; Dihydroxyacetone phosphate; Glycerol 3-phosphate; Hydrogen Ion; Isododecanoyl-CoA; Isoheneicosanoyl-CoA; LPA(i-12:0/0:0); NAD; NADH; PA(i-12:0/i-21:0); PG(i-12:0/i-21:0); PGP(i-12:0/i-21:0); Phosphate; Pyrophosphate; Water

## References
PMID 16678169, PMID 21173190, PMID 22409430, PMID 18238778, PMID 16460752, PMID 24549054, PMID 7772607, PMID 14702039, PMID 17974005